Aminobenzoate degradation in Methanosarcina barkeri
Subsystem of Methanosarcina_barkeri_str__Fusaro_SEED_model (Waschina/gapseqEval), a genome-scale metabolic model of Methanosarcina barkeri. It holds 3 reactions and 3 genes.
The model file names no subsystems; reactions are grouped by the subsystem or pathway that their identifiers have in BiGG, VMH, KEGG or MetaCyc, so a group may be only a fragment of its pathway.

1. rxn07622 (rxn07622_c0), EC 3.7.1.-
   H2O + Dihydrophloroglucinol ⇌ H+ + 3-Hydroxy-5-oxohexanoate  (cytosol_0)
   Genes: fig|269797.17.peg.749

2. 4-Nitrophenyl phosphate phosphohydrolase (rxn02166_c0), EC 3.1.3.1, 3.1.3.2, 3.1.3.41
   H2O + 4-Nitrophenyl phosphate → Phosphate + PNP  (cytosol_0)
   Genes: fig|269797.17.peg.1458

3. 4 hydroxybenzoate carboxy lyase phenol forming (rxn00921_c0), EC 4.1.1.61
   H+ + 4-Hydroxybenzoate ⇌ CO2 + Phenol  (cytosol_0)
   Genes: fig|269797.17.peg.1047

Genes: fig|269797.17.peg.749, fig|269797.17.peg.1458, fig|269797.17.peg.1047